One subsystem of AGORA2 Salmonella enterica subsp enterica serovar Typhi str ST0208, a genome-scale metabolic model of Salmonella enterica subsp enterica serovar Typhi str ST0208, version 2.01: 13 reactions and 24 genes.

1. Acetyl Coenzyme A C-Acetyltransferase, EC 2.3.1.9
   2 Acetyl-CoA <=> Acetoacetyl-CoA + CoA  (cytosol)
   Genes: (WP_001248124.1 or WP_000438778.1 or Y3W_RS0106880 or Y3W_RS0112660) or (Y3W_RS0112660 or WP_000665983.1 or Y3W_RS0112325 or Y3W_RS0106880)

2. anthranilate synthase, EC 4.1.3.27
   chorismate + L-glutamine => anthranilate + L-glutamate + H+ + Pyruvate  (cytosol)
   Genes: 1176487.3.3408_1.peg or 1176487.3.3409_2_5.peg

3. anthranilate phosphoribosyltransferase, EC 2.4.2.18
   anthranilate + 5-Phospho-alpha-D-ribose 1-diphosphate => Diphosphate + N-(5-Phospho-D-ribosyl)anthranilate  (cytosol)
   Genes: 1176487.3.3409_2_5.peg

4. phosphoribosylanthranilate isomerase, EC 5.3.1.24
   N-(5-Phospho-D-ribosyl)anthranilate <=> 1-(2-Carboxyphenylamino)-1-deoxy-D-ribulose 5-phosphate  (cytosol)
   Genes: 1176487.3.3410_9_6.peg

5. indole-3-glycerol-phosphate synthase, EC 4.1.1.48
   1-(2-Carboxyphenylamino)-1-deoxy-D-ribulose 5-phosphate + H+ => C-(3-Indolyl)-glycerol 3-phosphate + CO2 + H2O  (cytosol)
   Genes: 1176487.3.3410_9_6.peg

6. tryptophan synthase (indoleglycerol phosphate), EC 4.2.1.20
   C-(3-Indolyl)-glycerol 3-phosphate + L-serine => Glyceraldehyde 3-phosphate + H2O + L-tryptophan  (cytosol)
   Genes: 1176487.3.3411_11.peg or 1176487.3.3412_10.peg

7. (1S,2R)-1-C-(indol-3-yl)glycerol 3-phosphate, EC 4.2.1.20
   C-(3-Indolyl)-glycerol 3-phosphate <=> Glyceraldehyde 3-phosphate + Indole  (cytosol)
   Genes: (Y3W_RS0117035 and Y3W_RS0117040) or Y3W_RS0103010

8. tryptophan synthase (indole), EC 4.2.1.122, 4.2.1.20
   Indole + L-serine => H2O + L-tryptophan  (cytosol)
   Genes: (Y3W_RS0117040 and Y3W_RS0117035) or Y3W_RS0103010

9. anthranilate synthase 2, EC 4.1.3.27
   chorismate + Ammonium => anthranilate + H2O + H+ + Pyruvate  (cytosol)
   Genes: (Y3W_RS0117025 and Y3W_RS0117020) or Y3W_RS0103030

10. 5-(2-Formylethyl)-4,6-dihydroxypicolinate: NADP+ Oxidoreductase
   5-(beta-Formylethyl)-4,6-dihydroxypicolinate + H2O + NADP+ <=> 5-(beta-Carboxyethyl)-4,6-dihydroxypicolinate + 2 H+ + NADPH  (cytosol)
   Genes: WP_000799940.1 or Y3W_RS0111985 or WP_001289141.1

11. 5-(2-Formylethyl)-4,6-dihydroxypicolinate: NAD+ Oxidoreductase
   5-(beta-Formylethyl)-4,6-dihydroxypicolinate + H2O + NAD+ <=> 5-(beta-Carboxyethyl)-4,6-dihydroxypicolinate + 2 H+ + NADH  (cytosol)
   Genes: Y3W_RS0111985 or WP_001289141.1 or WP_000799940.1

12. Catalase, EC 1.11.1.6
   2 3-hydroxyanthranilate + 4 O2 => Cinnavalininate + 2 Hydrogen peroxide + 4 H+ + 2 superoxide  (cytosol)
   Genes: WP_000019093.1 or Y3W_RS0108580 or Y3W_RS0121285

13. Picolinic Acid Decarboxylase, EC 4.1.1.45
   cis,cis-2-amino-3-(3-oxoprop-1-enyl)but-2-enedioate + H+ => 2-aminomuconate 6-semialdehyde(1-) + CO2  (cytosol)
   Genes: WP_001265689.1

Genes: WP_001248124.1, WP_000438778.1, Y3W_RS0106880, Y3W_RS0112660, WP_000665983.1, Y3W_RS0112325, 1176487.3.3409_2_5.peg, 1176487.3.3408_1.peg, Y3W_RS0117025, Y3W_RS0117020, Y3W_RS0103030, WP_000799940.1, Y3W_RS0111985, WP_001289141.1, WP_000019093.1, Y3W_RS0108580, Y3W_RS0121285, 1176487.3.3410_9_6.peg, WP_001265689.1, 1176487.3.3411_11.peg, 1176487.3.3412_10.peg, Y3W_RS0117040, Y3W_RS0117035, Y3W_RS0103010

Subsystem: Tryptophan metabolism